Pyruvate metabolism in Escherichia coli JB1 95
Subsystem of AGORA2 Escherichia coli JB1 95, a genome-scale metabolic model of Escherichia coli JB1 95, version 2.01. It holds 36 reactions and 72 genes.

- (3S)-citramalyl-CoA(5-) <=> H2O + itaconyl-CoA(5-) in the cytosol. L-Citramalyl-CoA hydro-lyase, encoded by ECJB195_RS14385.
- Aminoacetaldehyde + H2O + NAD+ <=> Glycine + 2 H+ + NADH in the cytosol. aldehyde dehydrogenase (aminoacetaldehyde, nad[c]) (EC 1.2.1.3), encoded by WP_000153502.1 or WP_001075711.1 or WP_000115944.1 or WP_000183978.1.
- (R)-Acetoin <=> (S)-Acetoin in the cytosol. (R)-Acetoin racemase, encoded by WP_000816280.1 or ECJB195_RS13460.
- NAD+ + (S)-2-Hydroxyglutarate <=> 2-Oxoglutarate + H+ + NADH in the cytosol. (S)-alpha-hydroxyglutarate dehydrogenase, encoded by WP_001341841.1.
- CO2 + NADH + Succinyl-CoA => 2-Oxoglutarate + CoA + NAD+ in the cytosol. 2-Oxogluterate synthase (EC 1.2.4.2, 1.8.1.4, 2.3.1.61), encoded by ECJB195_RS00800 or ECJB195_RS00795.
- D-Glyceraldehyde + H+ + NADH <=> Glycerol + NAD+ in the cytosol. alcohol dehydrogenase (glycerol) (EC 1.1.1.1), encoded by (WP_001345756.1 or ECJB195_RS15965 or WP_000737339.1 or ECJB195_RS23250 or ECJB195_RS06285 or ECJB195_RS01005 or WP_001345322.1 or ECJB195_RS05690) or WP_001058807.1.
- (S)-lactaldehyde + NAD+ => H+ + methylglyoxal + NADH in the cytosol. Alcohol Dehydrogenase (L-Lactaldehyde) (EC 1.1.1.21, 1.1.1.6), encoded by WP_001058807.1.
- Reduced glutathione + methylglyoxal => (R)-S-lactoylglutathionate(1-) in the cytosol. Lactoylglutathione Lyase (EC 4.4.1.5), encoded by WP_001237796.1 or ECJB195_RS08320.
- H2O + (R)-S-lactoylglutathionate(1-) => Reduced glutathione + H+ + D-lactate in the cytosol. Hydroxyacylglutathione Hydrolase (EC 3.1.2.6), encoded by ECJB195_RS03180 or WP_001052720.1.
- 2 Ferricytochrome c + D-lactate => 2 Ferrocytochrome C + 2 H+ + Pyruvate in the cytosol. D-Lactate dehydrogenase irreversible (EC 1.1.2.4, 1.1.2.5), encoded by ECJB195_RS06840 or ECJB195_RS24260 or WP_000097369.1.
- 2-Oxobutanoate + H+ + Pyruvate => (S)-2-Aceto-2-hydroxybutanoate + CO2 in the cytosol. 2-aceto-2-hydroxybutanoate synthase (EC 2.2.1.6), encoded by WP_000168480.1.
- Propanal + Pyruvate <=> 4-Hydroxy-2-oxohexanoate in the cytosol. 4-hydroxy-2-oxohexanoate pyruvate-lyase (propanal-forming), encoded by ECJB195_RS06165 or WP_001013499.1.
- D-lactate + NAD+ <=> H+ + NADH + Pyruvate in the cytosol. D-Lactate Dehydrogenase (EC 1.1.1.28), encoded by (ECJB195_RS24260 or ECJB195_RS06840 or WP_000097369.1) or (ECJB195_RS06840 or ECJB195_RS24260 or WP_000097369.1).
- CoA + Pyruvate => Acetyl-CoA + Formate in the cytosol. pyruvate formate lyase (EC 2.3.1.54), encoded by (ECJB195_RS15575 or ECJB195_RS25495 or ECJB195_RS12215) or (ECJB195_RS15570 or ECJB195_RS25500 or ECJB195_RS15180).
- Acetaldehyde + CoA + NAD+ <=> Acetyl-CoA + H+ + NADH in the cytosol. acetaldehyde dehydrogenase (acetylating) (EC 1.2.1.10), encoded by ECJB195_RS19405 or WP_000044314.1 or ECJB195_RS23250.
- Acetyl-CoA + Carboxybiotin-carboxyl-carrier protein => Holocarboxylase (biotin covalent bound to Lys residue of apoC) + Malonyl-CoA in the cytosol. Acetyl-CoA:carbon-dioxide ligase (ADP-forming) (EC 6.4.1.2), encoded by ECJB195_RS17490 and ECJB195_RS03320.
- Acetyl-CoA + CO2 + Reduced ferredoxin <=> CoA + Oxidized ferredoxin + H+ + Pyruvate in the cytosol. Pyruvate-flavodoxin oxidoreductase (EC 1.2.7.-) (EC 1.2.7.1), encoded by ECJB195_RS24245.
- H2O + Pyruvate + Ubiquinone-8 => Acetate + CO2 + Ubiquinol-8 in the cytosol. pyruvate oxidase (EC 1.2.2.2), encoded by ECJB195_RS15335.
- Acetate + ATP <=> Acetyl phosphate + ADP in the cytosol. acetate kinase (EC 2.7.2.1), encoded by (WP_000095707.1 or ECJB195_RS12220 or ECJB195_RS17380) or (WP_001297162.1 or ECJB195_RS12220).
- Acetyl phosphate + H2O => Acetate + H+ + phosphate in the cytosol. acylphosphatase (2) (EC 3.6.1.7), encoded by ECJB195_RS14845.
- Acetate + Diphosphate => Acetyl phosphate + phosphate in the cytosol. Pyrophosphate:acetate phosphotransferase, encoded by WP_000661651.1 or ECJB195_RS01260 or WP_000855355.1 or ECJB195_RS06320.
- Acetyl-CoA + phosphate <=> Acetyl phosphate + CoA in the cytosol. phosphotransacetylase (EC 2.3.1.8), encoded by ECJB195_RS17385 or WP_000086739.1.
- H+ + O2 + phosphate + Pyruvate => Acetyl phosphate + CO2 + Hydrogen peroxide in the cytosol. pyruvate oxidase (EC 1.2.3.3), encoded by WP_000815379.1.
- Formate + H+ => CO2 + Hydrogen in the cytosol. Formate-hydrogen lyase (EC 1.2.1.2, 1.12.1.2), no gene assigned.
- D-lactate + Ubiquinone-8 => Pyruvate + Ubiquinol-8 in the cytosol. D-lactate dehydrogenase (EC 1.1.2.4), encoded by WP_000097369.1 or ECJB195_RS06840 or ECJB195_RS24260.
- H2O + (S)-lactaldehyde + NAD+ => 2 H+ + L-lactate + NADH in the cytosol. Lactaldehyde Dehydrogenase (EC 1.2.1.22), encoded by ECJB195_RS05685 or ECJB195_RS18070 or ECJB195_RS24410.
- L-lactate => Acetaldehyde + Formate in the cytosol. S lactate acetaldehyde lyase formate forming, encoded by ECJB195_RS04310.
- 2 Ferricytochrome c + L-lactate => 2 Ferrocytochrome C + 2 H+ + Pyruvate in the cytosol. L-Lactate dehydrogenase, irreversible, encoded by ECJB195_RS00075.
- L-lactate + Ubiquinone-8 => Pyruvate + Ubiquinol-8 in the cytosol. L-Lactate dehydrogenase (ubiquinone) (EC 1.1.2.3), encoded by ECJB195_RS00075.
- L-lactate + Menaquinone 8 => Menaquinol 8 + Pyruvate in the cytosol. L-Lactate dehydrogenase (menaquinone) (EC 1.1.2.3), encoded by ECJB195_RS00075.
- glycolaldehyde + H+ + NADH <=> 1,2-Ethanediol + NAD+ in the cytosol. Lactaldehyde reductase (glycolaldehyde), encoded by WP_000009268.1 or WP_000013588.1 or ECJB195_RS10690.
- L-malate + NADP+ => CO2 + NADPH + Pyruvate in the cytosol. Malic Enzyme (NADP) (EC 1.1.1.40), encoded by ECJB195_RS19365 or WP_000342628.1.
- glycerone + Phosphoenolpyruvate => Dihydroxyacetone phosphate + Pyruvate in the cytosol. Dihydroxyacetone phosphotransferase (EC 2.7.1.121), encoded by ECJB195_RS23055 or ECJB195_RS23055 or ECJB195_RS23055 or ECJB195_RS23060 or ECJB195_RS23055 or ECJB195_RS23065.
- Dihydroxyacetone phosphate => methylglyoxal + phosphate in the cytosol. Methylglyoxal Synthase (EC 4.2.3.3), encoded by ECJB195_RS14875 or WP_000424181.1.
- CO2 + H2O + Phosphoenolpyruvate => H+ + Oxaloacetate + phosphate in the cytosol. phosphoenolpyruvate carboxylase (EC 4.1.1.31), encoded by WP_001005579.1 or ECJB195_RS25520.
- Oxaloacetate + Diphosphate => CO2 + Phosphoenolpyruvate + phosphate in the cytosol. Pyrophosphate:oxaloacetate carboxy-lyase (transphosphorylating), encoded by ECJB195_RS10005 or WP_000122080.1.